biotin biosynthesis I in an organism or community that the file does not name
Subsystem of bin5.mdl (vicru93/Community-scale-metabolic-modelling-in-AD), a genome-scale metabolic model of an organism or community that the file does not name. It holds 7 reactions and 7 genes.
The model file names no subsystems; reactions are grouped by the subsystem or pathway that their identifiers have in BiGG, VMH, KEGG or MetaCyc, so a group may be only a fragment of its pathway.

1. 3-oxo-glutaryl-[acp] methyl ester synthase (rxn47768_c0)
   Malonyl-acyl-carrierprotein- + Malonyl-acp-methyl-ester <=> CO2 + ACP + 3-Ketoglutaryl-ACP-methyl-ester  (cytosol)
   Genes: (bin5.fa_assembly.RAST.CDS.294_mRNA and bin5.fa_assembly.RAST.CDS.294) or bin5.fa_assembly.RAST.CDS.8

2. 3-oxo-glutaryl-[acp] methyl ester reductase (rxn21857_c0), EC 1.1.1.100
   NADPH + H+ + 3-Ketoglutaryl-ACP-methyl-ester <=> NADP + 3-Hydroxyglutaryl-ACP-methyl-ester  (cytosol)
   Genes: bin5.fa_assembly.RAST.CDS.293

3. RXN-11477 (rxn21858_c0), EC 4.2.1.59
   3-Hydroxyglutaryl-ACP-methyl-ester => H2O + Enoylglutaryl-ACP-methyl-esters  (cytosol)
   Genes: bin5.fa_assembly.RAST.CDS.295_mRNA and bin5.fa_assembly.RAST.CDS.295

4. RXN-11478 (rxn21859_c0), EC 1.3.1.10
   NADPH + H+ + Enoylglutaryl-ACP-methyl-esters <=> NADP + Glutaryl-ACP-methyl-esters  (cytosol)
   Genes: bin5.fa_assembly.RAST.CDS.285

5. 3-oxo-pimeloyl-[acp] methyl ester reductase (rxn21861_c0), EC 1.1.1.100
   NADPH + H+ + 3-Ketopimeloyl-ACP-methyl-esters <=> NADP + 3-hydroxypimeloyl-ACP-methyl-esters  (cytosol)
   Genes: bin5.fa_assembly.RAST.CDS.293

6. RXN-11481 (rxn21862_c0), EC 4.2.1.59
   3-hydroxypimeloyl-ACP-methyl-esters => H2O + Enoylpimeloyl-ACP-methyl-esters  (cytosol)
   Genes: bin5.fa_assembly.RAST.CDS.295_mRNA and bin5.fa_assembly.RAST.CDS.295

7. RXN-11482 (rxn21863_c0), EC 1.3.1.10
   NADPH + H+ + Enoylpimeloyl-ACP-methyl-esters <=> NADP + O-[S-(6-methoxycarbonylhexanoyl)pantetheine-4'-phosphoryl]-L-serine(1-) residue  (cytosol)
   Genes: bin5.fa_assembly.RAST.CDS.285

Genes: bin5.fa_assembly.RAST.CDS.293, bin5.fa_assembly.RAST.CDS.294_mRNA, bin5.fa_assembly.RAST.CDS.294, bin5.fa_assembly.RAST.CDS.8, bin5.fa_assembly.RAST.CDS.295_mRNA, bin5.fa_assembly.RAST.CDS.295, bin5.fa_assembly.RAST.CDS.285